2420309.3 (emmamglass/PATHGENN): Glyoxylate and dicarboxylate metabolism
Organism: Streptococcus sp. FDAARGOS_521
5 reactions and 12 genes.
The model file names no subsystems; reactions are grouped by the subsystem or pathway that their identifiers have in BiGG, VMH, KEGG or MetaCyc, so a group may be only a fragment of its pathway.
The model names genes by KEGG entries, such as rain:Rai3103_14500. These are probably homologs, not this organism's own genes.

1. Phosphoglycolate Phosphatase, Glyoxysomal, EC 3.1.3.18
   2-Phosphoglycolate + H2O → Glycolate + Phosphate  (cytosol)
   Genes: rain:Rai3103_14500 or sag:SAG0704 or nik:F5I99_09410

2. Glycolate dehydrogenase (NAD), EC 1.1.1.26, 1.1.1.29, 1.1.99.14
   NAD + Glycolate ⇌ Glyoxalate + NADH + H+  (cytosol)
   Genes: sag:SAG1806

3. 2-Keto-4-Hydroxyglutaric Aldolase, EC 4.1.3.16, 4.1.3.42
   4-Hydroxy-2-oxoglutarate ⇌ Pyruvate + Glyoxalate  (cytosol)
   Genes: sag:SAG0700 or sag:SAG1907

4. Aminomethyltransferase, EC 1.4.4.2, 1.8.1.4, 2.1.2.10
   Glycine + Tetrahydrofolate + NAD ⇌ 5-10-Methylenetetrahydrofolate + NADH + CO2 + NH3  (cytosol)
   Genes: ckn:Calkro_1927 or sag:SAG0881 or oih:OB1415 or sag:SAG1059 or led:BBK82_43710

5. CAT, EC 1.11.1.21, 1.11.1.6
   2 H2O2 → 2 H2O + O2  (cytosol)
   Genes: rsa:RSal33209_0845